A KEGG organism pathway
Organism: Erwinia amylovora CFBP1430 (Prokaryotes > Bacteria > Enterobacteria > Erwinia)
Projected from a reference pathway through KEGG orthologs, so not all of it need apply to this organism.

## Reaction sequence 1
Step 1: Phosphatidate => CDP-diacylglycerol. CTP + Phosphatidate <=> Diphosphate + CDP-diacylglycerol (R01799, EC 2.7.7.41). Catalysed by phosphatidate cytidylyltransferase: cdsA (EAMY_2753).
Step 2: CDP-diacylglycerol => Phosphatidylserine. CDP-diacylglycerol + L-Serine <=> CMP + Phosphatidylserine (R01800, EC 2.7.8.8). Catalysed by CDP-diacylglycerol---serine O-phosphatidyltransferase: pssA (EAMY_2724).
Step 3: Phosphatidylserine => Phosphatidylethanolamine. Phosphatidylserine <=> Phosphatidylethanolamine + CO2 (R02055, EC 4.1.1.65). Catalysed by phosphatidylserine decarboxylase: psd (EAMY_3169).

## Further reactions
  1,2-Diacyl-sn-glycerol => Phosphatidate. ATP + 1,2-Diacyl-sn-glycerol <=> ADP + Phosphatidate (R02240, EC 2.7.1.107). Catalysed by diacylglycerol kinase (ATP): dgkA (EAMY_3328).
  Phosphatidylcholine => 1-Acyl-sn-glycero-3-phosphocholine. Phosphatidylcholine + H2O <=> 1-Acyl-sn-glycero-3-phosphocholine + Fatty acid (R01315, EC 3.1.1.4). Catalysed by phospholipase A1/A2: pldA3 (EAMY_0197).
  Phosphatidylcholine => 2-Acyl-sn-glycero-3-phosphocholine. Phosphatidylcholine + H2O <=> 2-Acyl-sn-glycero-3-phosphocholine + Fatty acid (R01316, EC 3.1.1.32). Catalysed by phospholipase A1/A2: pldA3.
  sn-Glycero-3-phosphocholine => sn-Glycerol 3-phosphate + Choline. sn-Glycero-3-phosphocholine + H2O <=> Choline + sn-Glycerol 3-phosphate (R01030, EC 3.1.4.46). Catalysed by glycerophosphoryl diester phosphodiesterase: ugpQ (EAMY_3480).
  sn-Glycerol 3-phosphate <=> Glycerone phosphate. sn-Glycerol 3-phosphate + NAD+ <=> Glycerone phosphate + NADH + H+ (R00842, EC 1.1.1.94). Catalysed by glycerol-3-phosphate dehydrogenase (NAD(P)+): gpsA (EAMY_0101).
  1-Acyl-sn-glycerol 3-phosphate => Phosphatidate. Phosphatidate + CoA <=> 1-Acyl-sn-glycerol 3-phosphate + Acyl-CoA (R02241, EC 2.3.1.51). Catalysed by 1-acyl-sn-glycerol-3-phosphate acyltransferase: plsC (EAMY_0460).
  sn-Glycerol 3-phosphate <=> Glycerone phosphate. sn-Glycerol 3-phosphate + NADP+ <=> Glycerone phosphate + NADPH + H+ (R00844, EC 1.1.1.94). Catalysed by glycerol-3-phosphate dehydrogenase (NAD(P)+): gpsA.
  sn-Glycerol 3-phosphate <=> Glycerone phosphate. sn-Glycerol 3-phosphate + FAD <=> Glycerone phosphate + FADH2 (R00848, EC 1.1.5.3). Catalysed by glycerol-3-phosphate dehydrogenase: glpD (EAMY_3460).
  sn-Glycerol 3-phosphate => 1-Acyl-sn-glycerol 3-phosphate. sn-Glycerol 3-phosphate + Acyl-CoA <=> 1-Acyl-sn-glycerol 3-phosphate + CoA (R00851, EC 2.3.1.15). Catalysed by glycerol-3-phosphate O-acyltransferase: plsB (EAMY_3329).
  sn-Glycerol 3-phosphate => 1-Acyl-sn-glycerol 3-phosphate. Acyl phosphate + sn-Glycerol 3-phosphate <=> 1-Acyl-sn-glycerol 3-phosphate + Orthophosphate (R12241, EC 2.3.1.275). Catalysed by acyl phosphate:glycerol-3-phosphate acyltransferase: ygiH (EAMY_0420).
  Phosphatidylserine => 2-Acyl-sn-glycero-3-phosphoserine. Phosphatidylserine + H2O <=> 2-Acyl-sn-glycero-3-phosphoserine + Fatty acid (R04034, EC 3.1.1.32). Catalysed by phospholipase A1/A2: pldA3.
  Phosphatidylethanolamine => 1-Acyl-sn-glycero-3-phosphoethanolamine. Phosphatidylethanolamine + H2O <=> 1-Acyl-sn-glycero-3-phosphoethanolamine + Fatty acid (R02053, EC 3.1.1.4). Catalysed by phospholipase A1/A2: pldA3.
  sn-Glycero-3-phosphoethanolamine => Ethanolamine + sn-Glycerol 3-phosphate. sn-Glycero-3-phosphoethanolamine + H2O <=> Ethanolamine + sn-Glycerol 3-phosphate (R01470, EC 3.1.4.46). Catalysed by glycerophosphoryl diester phosphodiesterase: ugpQ.
  Phosphatidylethanolamine => 2-Acyl-sn-glycero-3-phosphoethanolamine. Phosphatidylethanolamine + H2O <=> 2-Acyl-sn-glycero-3-phosphoethanolamine + Fatty acid (R02054, EC 3.1.1.32). Catalysed by phospholipase A1/A2: pldA3.
  2-Acyl-sn-glycero-3-phosphoethanolamine => Phosphatidylethanolamine. Acyl-[acyl-carrier protein] + 2-Acyl-sn-glycero-3-phosphoethanolamine <=> Acyl-carrier protein + Phosphatidylethanolamine (R04864, EC 2.3.1.40). Catalysed by acyl-[acyl-carrier-protein]-phospholipid O-acyltransferase / long-chain-fatty-acid--[acyl-carrier-protein] ligase: aas (EAMY_0691).
  CDP-diacylglycerol => Phosphatidate. CDP-diacylglycerol + H2O <=> CMP + Phosphatidate (R01797, EC 3.6.1.26). Catalysed by CDP-diacylglycerol pyrophosphatase: cdh (EAMY_0110).
  CDP-diacylglycerol => Phosphatidylglycerophosphate. CDP-diacylglycerol + sn-Glycerol 3-phosphate <=> CMP + Phosphatidylglycerophosphate (R01801, EC 2.7.8.5). Catalysed by CDP-diacylglycerol---glycerol-3-phosphate 3-phosphatidyltransferase: pgsA (EAMY_1418).
  Phosphatidylglycerophosphate => Phosphatidylglycerol. Phosphatidylglycerophosphate + H2O <=> Phosphatidylglycerol + Orthophosphate (R02029, EC 3.1.3.27). Catalysed by phosphatidylglycerophosphatase A: pgpA (EAMY_0963); phosphatidylglycerophosphatase B: pgpB3 (EAMY_1903); phosphatidylglycerophosphatase C: yfhB (EAMY_2613).
  Phosphatidylglycerol => Cardiolipin. 2 Phosphatidylglycerol <=> Cardiolipin + Glycerol (R07390, EC 2.7.8.-). Catalysed by cardiolipin synthase A/B: cls (EAMY_1931).
  Phosphatidylglycerol => Cardiolipin. Phosphatidylglycerol + Phosphatidylethanolamine <=> Cardiolipin + Ethanolamine (R11062, EC 2.7.8.-). Catalysed by cardiolipin synthase C: ymdC (EAMY_1427).

## Other genes on the map
  pldB3 (EAMY_0200): lysophospholipase L(2) [K01048; EC 3.1.1.5]

## Compounds on the reference map, across all species
Acyl-CoA; L-Serine; Acetaldehyde; sn-Glycerol 3-phosphate; Glycerone phosphate; Choline; Phosphatidylcholine; Ethanolamine; CDP-diacylglycerol; CDP-choline; Phosphatidylglycerol; Ethanolamine phosphate; Phosphatidylethanolamine; Phosphatidate; CDP-glycerol; CDP-ethanolamine; Choline phosphate; sn-Glycerol 1-phosphate; 1,2-Diacyl-sn-glycerol; sn-Glycero-3-phosphocholine; 1-Acyl-sn-glycerol 3-phosphate; 1-Phosphatidyl-D-myo-inositol; N-Methylethanolamine phosphate; sn-Glycero-3-phosphoethanolamine; Phosphatidyl-N-methylethanolamine; Acetylcholine; Phosphatidylserine; Acylglycerone phosphate; 1-Acylglycerophosphoinositol; L-Serine-phosphoethanolamine; Phosphatidylglycerophosphate; 2-Acyl-sn-glycerol 3-phosphate; 1-Acyl-sn-glycero-3-phosphocholine; 2-Acyl-sn-glycero-3-phosphocholine; Phosphatidyl-N-dimethylethanolamine; 1-Acyl-sn-glycero-3-phosphoethanolamine; 3-(O-Geranylgeranyl)-sn-glycerol 1-phosphate; 2,3-Bis-(O-geranylgeranyl)-sn-glycerol 1-phosphate; 2-Acyl-sn-glycero-3-phosphoethanolamine; 2-Acyl-sn-glycero-3-phosphoserine; Aminoacyl-phosphatidylglycerol; Cardiolipin; Triethanolamine; Diethanolamine; Phosphodimethylethanolamine; CDP-2,3-bis-(O-geranylgeranyl)-sn-glycerol; 1-Acyl-sn-glycero-3-phosphoserine; 1-Acyl-sn-glycero-3-phosphoglycerol; Monolysocardiolipin; Diacylglycerylhomoserine; Diacylglyceryl-N,N,N-trimethylhomoserine; 2,3-Bis-(O-geranylgeranyl)-sn-glycero-1-phospho-L-serine; 2,3-Bis-(O-phytanyl)-sn-glycerol 1-phosphate; Heptaprenylglyceryl phosphate; Heptaprenylglycerol; Diacetylheptaprenylglycerol

This pathway is Glycerophospholipid metabolism - Erwinia amylovora CFBP1430.
KEGG pathway eam00564
Class: Metabolism > Lipid metabolism

## Modules complete in this genome
  Phosphatidylethanolamine (PE) biosynthesis, PA => PS => PE (M00093)

## Related pathways
  Glycolysis / Gluconeogenesis; Glycine, serine and threonine metabolism; Glycerolipid metabolism; Inositol phosphate metabolism; Ether lipid metabolism; Pyruvate metabolism
